One subsystem of Generated by homology with MetaCyc database (JunGeng/Microbiota-D3), a genome-scale metabolic model of Streptococcus sp. C150: 7 reactions and 6 genes.

- beta-D-fructose 1,6-bisphosphate ⇌ glycerone phosphate + D-glyceraldehyde 3-phosphate in the system. fructose-bisphosphate aldolase;fructose-1,6-bisphosphate aldolase;D-fructose-1,6-bisphosphate D-glyceraldehyde-3-phosphate-lyase (glycerone-phosphate-forming);fructose bisphosphate aldolase;D-fructose 1,6-bisphosphate aldolase (EC 4.1.2.13), encoded by WP_002887525.1. Rhea 14732; KEGG R01068.
- D-glyceraldehyde 3-phosphate ⇌ glycerone phosphate in the system. triose phosphate isomerase;D-glyceraldehyde-3-phosphate aldose-ketose-isomerase;triosephosphate isomerase;triose-phosphate isomerase (EC 5.3.1.1), encoded by WP_002887577.1. Rhea 18588; KEGG R01015.
- D-erythrose 4-phosphate + D-xylulose 5-phosphate ⇌ beta-D-fructofuranose 6-phosphate + D-glyceraldehyde 3-phosphate in the system. transketolase;D-fructose 6-phosphate:D-glyceraldehyde-3-phosphate glycolaldehydetransferase (EC 2.2.1.1), encoded by WP_008533967.1. Rhea 27629; KEGG R01830, R01067.
- Sedoheptulose7-phosphate + D-glyceraldehyde 3-phosphate ⇌ ribose-5-phosphate + D-xylulose 5-phosphate in the system. transketolase;sedoheptulose-7-phosphate:D-glyceraldehyde-3-phosphate glycoaldehyde transferase (EC 2.2.1.1), encoded by WP_008533967.1. Rhea 10511; KEGG R01641.
- ribose-5-phosphate ⇌ D-ribulose 5-phosphate in the system. ribose-5-phosphate isomerase;ribose-5-phosphate isomerase A;ribose 5-phosphate isomerase (EC 5.3.1.6), encoded by WP_008534533.1. Rhea 14660; KEGG R01056.
- D-ribulose 5-phosphate ⇌ D-xylulose 5-phosphate in the system. ribulose-phosphate 3-epimerase;ribulose phosphate 3-epimerase;pentose-5-phosphate 3-epimerase (EC 5.1.3.1), encoded by WP_002889333.1. Rhea 13680; KEGG R01529.
- ATP + 3-phospho-D-glycerate ⇌ ADP + 3-phospho-D-glyceroyl-phosphate in the system. phosphoglycerate kinase;3-phosphoglycerate kinase (EC 2.7.2.3), encoded by WP_008535632.1. Rhea 14804; KEGG R01512.

Genes: WP_002887525.1, WP_008533967.1, WP_002889333.1, WP_008534533.1, WP_002887577.1, WP_008535632.1

Subsystem: Calvin-Benson-Bassham cycle